One carbon pool by folate in Francisella tularensis subsp. tularensis
Subsystem of 119856.8 (emmamglass/Bacterial_Pathogens_GENRE_Database), a genome-scale metabolic model of Francisella tularensis subsp. tularensis. It holds 13 reactions and 12 genes.
The model file names no subsystems; reactions are grouped by the subsystem or pathway that their identifiers have in BiGG, VMH, KEGG or MetaCyc, so a group may be only a fragment of its pathway.
Gene identifiers with a prefix, such as ftd:AS84_1737, appear to be sequence matches in KEGG and can belong to other species.

1. 10-Formyltetrahydrofolate:L-methionyl-tRNA N-formyltransferase, EC 2.1.2.9
   L-Methionyl-tRNA + 10-Formyltetrahydrofolate ⇌ N-Formylmethionyl-tRNA + H+ + Tetrahydrofolate  (cytosol)
   Genes: ftd:AS84_1737 or bbgw:UT28_C0001G0808 or ean:Eab7_1776

2. 5,6,7,8-Tetrahydrofolate:Nadp+ Oxidoreductase, EC 1.5.1.3
   Folate + 2 NADPH + 2 H+ ⇌ 2 NADP + Tetrahydrofolate  (cytosol)
   Genes: fty:CH70_1860 or this:HZT40_08735

3. 5,6,7,8-tetrahydrofolate:NADP+ oxidoreductase, EC 1.5.1.3
   NADP + Tetrahydrofolate ⇌ NADPH + H+ + Dihydrofolate  (cytosol)
   Genes: fty:CH70_1860 or this:HZT40_08735

4. Dihydrofolate:NAD+ oxidoreductase, EC 1.5.1.3
   NAD + Dihydrofolate ⇌ NADH + H+ + Folate  (cytosol)
   Genes: fty:CH70_1860 or this:HZT40_08735

5. 5,6,7,8-Tetrahydrofolate:NAD+ oxidoreductase, EC 1.5.1.3
   2 NAD + Tetrahydrofolate ⇌ 2 NADH + 2 H+ + Folate  (cytosol)
   Genes: fty:CH70_1860 or this:HZT40_08735

6. Dihydrofolate:NADP+ oxidoreductase, EC 1.5.1.3
   NADP + Dihydrofolate ⇌ NADPH + H+ + Folate  (cytosol)
   Genes: fty:CH70_1860 or this:HZT40_08735

7. 5,6,7,8-Tetrahydrofolate:NAD+ oxidoreductase, EC 1.5.1.3
   NADH + H+ + Dihydrofolate ⇌ NAD + Tetrahydrofolate  (cytosol)
   Genes: fty:CH70_1860 or this:HZT40_08735

8. N2-Formyl-N1-(5-phospho-D-ribosyl)glycinamide formyltransferase, EC 2.1.2.2
   2 H+ + Tetrahydrofolate + N-Formyl-GAR ⇌ 5-10-Methenyltetrahydrofolate + GAR + H2O  (cytosol)
   Genes: ftd:AS84_742 or ftu:FTT_0895

9. Methenyltetrahydrofolate Cyclohydrolase, EC 3.5.4.9
   H+ + 10-Formyltetrahydrofolate ⇌ H2O + 5-10-Methenyltetrahydrofolate  (cytosol)
   Genes: fty:CH70_1660 or fna:OOM_0403

10. Methylenetetrahydrofolate Dehydrogenase (Nadp+), EC 1.5.1.5
   NADPH + 5-10-Methenyltetrahydrofolate ⇌ NADP + 5-10-Methylenetetrahydrofolate  (cytosol)
   Genes: fty:CH70_1660 or fna:OOM_0403

11. 5-methyltetrahydrofolate:ferredoxin oxidoreductase, EC 1.5.7.1
   2 H+ + 5-10-Methylenetetrahydrofolate + 2 Reducedferredoxin ⇌ 5-Methyltetrahydrofolate + 2 Oxidizedferredoxin  (cytosol)

12. 5-Formyltetrahydrofolate Cyclo-Ligase, EC 6.3.3.2
   ATP + 5-Formyltetrahydrofolate → ADP + Phosphate + 5-10-Methenyltetrahydrofolate  (cytosol)
   Genes: ftn:FTN_1239

13. RXN-6321, EC 2.1.2.10
   H+ + 5-Formyltetrahydrofolate → H2O + 5-10-Methenyltetrahydrofolate  (cytosol)
   Genes: bsed:DN745_17140 or ftd:AS84_179

Genes: fty:CH70_1860, this:HZT40_08735, ftd:AS84_742, ftu:FTT_0895, ftd:AS84_1737, bbgw:UT28_C0001G0808, ean:Eab7_1776, ftn:FTN_1239, fty:CH70_1660, fna:OOM_0403, bsed:DN745_17140, ftd:AS84_179